# Glycine, serine and threonine metabolism - Rhodopseudomonas palustris TIE-1
KEGG pathway rpt00260
Organism: Rhodopseudomonas palustris TIE-1 (Prokaryotes > Bacteria > Alphaproteobacteria > Rhodopseudomonas)
The steps and any description are KEGG's general ones. This genome's genes are matched to them by orthology.
Class: Metabolism > Amino acid metabolism

[Threonine biosynthesis, aspartate => homoserine => threonine (module M00018, complete in this genome)]
Step 1: L-Aspartate => 4-Phospho-L-aspartate. ATP + L-Aspartate <=> ADP + 4-Phospho-L-aspartate (R00480, EC 2.7.2.4). Catalysed by aspartate kinase: Rpal_0608.
Step 2: 4-Phospho-L-aspartate => L-Aspartate 4-semialdehyde. L-Aspartate 4-semialdehyde + Orthophosphate + NADP+ <=> 4-Phospho-L-aspartate + NADPH + H+ (R02291, EC 1.2.1.11). Catalysed by aspartate-semialdehyde dehydrogenase: Rpal_0229.
Step 3: L-Aspartate 4-semialdehyde <=> L-Homoserine. L-Homoserine + NAD+ <=> L-Aspartate 4-semialdehyde + NADH + H+ (R01773, EC 1.1.1.3). Catalysed by homoserine dehydrogenase: Rpal_2783. Alternatively: L-Homoserine + NADP+ <=> L-Aspartate 4-semialdehyde + NADPH + H+ (R01775, EC 1.1.1.3). Catalysed by homoserine dehydrogenase: Rpal_2783.
Step 4: L-Homoserine => O-Phospho-L-homoserine. ATP + L-Homoserine <=> ADP + O-Phospho-L-homoserine (R01771, EC 2.7.1.39). Catalysed by homoserine kinase type II: Rpal_4750.
Step 5: O-Phospho-L-homoserine => L-Threonine. O-Phospho-L-homoserine + H2O <=> L-Threonine + Orthophosphate (R01466, EC 4.2.3.1). Catalysed by threonine synthase: Rpal_0907.

[Serine biosynthesis, glycerate-3P => serine (module M00020, complete in this genome)]
Step 1: 3-Phospho-D-glycerate <=> 3-Phosphonooxypyruvate. 3-Phospho-D-glycerate + NAD+ <=> 3-Phosphonooxypyruvate + NADH + H+ (R01513, EC 1.1.1.95). Catalysed by D-3-phosphoglycerate dehydrogenase / 2-oxoglutarate reductase: Rpal_1944, Rpal_3323, Rpal_4789.
Step 2: 3-Phosphonooxypyruvate <=> O-Phospho-L-serine. O-Phospho-L-serine + 2-Oxoglutarate <=> 3-Phosphonooxypyruvate + L-Glutamate (R04173, EC 2.6.1.52). Catalysed by phosphoserine aminotransferase: Rpal_4790.
Step 3: O-Phospho-L-serine => L-Serine. O-Phospho-L-serine + H2O <=> L-Serine + Orthophosphate (R00582, EC 3.1.3.3). Catalysed by phosphoserine phosphatase: Rpal_2240.

[Glycine cleavage system (module M00621, complete in this genome)]
Step 1: Glycine + Lipoylprotein <=> [Protein]-S8-aminomethyldihydrolipoyllysine + CO2 (R03425, EC 1.4.4.2). Catalysed by glycine cleavage system P protein (glycine dehydrogenase): Rpal_4375.
Step 2: [Protein]-S8-aminomethyldihydrolipoyllysine + Tetrahydrofolate <=> Dihydrolipoylprotein + 5,10-Methylenetetrahydrofolate + Ammonia (R04125, EC 2.1.2.10). Catalysed by glycine cleavage system T protein (aminomethyltransferase): Rpal_4373.
Step 3: Dihydrolipoylprotein => Lipoylprotein. Dihydrolipoylprotein + NAD+ <=> Lipoylprotein + NADH + H+ (R03815, EC 1.8.1.4). Catalysed by dihydrolipoyl dehydrogenase: Rpal_0180, Rpal_3205.
Step 4: From the substrate of step 2: Glycine + Tetrahydrofolate => Ammonia + 5,10-Methylenetetrahydrofolate. Glycine + Tetrahydrofolate + NAD+ <=> 5,10-Methylenetetrahydrofolate + Ammonia + CO2 + NADH + H+ (R01221, EC 1.4.1.27). Catalysed by glycine cleavage system P protein (glycine dehydrogenase): Rpal_4375; dihydrolipoyl dehydrogenase: Rpal_0180, Rpal_3205; glycine cleavage system T protein (aminomethyltransferase): Rpal_4373; glycine cleavage system H protein: Rpal_4374.

[Cysteine biosynthesis, homocysteine + serine => cysteine (module M00338, complete in this genome)]
Step 1: L-Serine + L-Homocysteine => L-Cystathionine. L-Serine + L-Homocysteine <=> L-Cystathionine + H2O (R01290, EC 4.2.1.22). Catalysed by cystathionine beta-synthase: Rpal_2600.
Step 2: L-Cystathionine <=> L-Cysteine. L-Cystathionine + H2O <=> L-Cysteine + Ammonia + 2-Oxobutanoate (R01001, EC 4.4.1.1). Catalysed by cystathionine gamma-lyase: Rpal_2601.

[Further reactions]
  Glycine <=> L-Serine. 5,10-Methylenetetrahydrofolate + Glycine + H2O <=> Tetrahydrofolate + L-Serine (R00945, EC 2.1.2.1). Catalysed by glycine hydroxymethyltransferase: Rpal_3004, Rpal_3135.
  L-Serine => Pyruvate. L-Serine <=> Pyruvate + Ammonia (R00220, EC 4.3.1.19). Catalysed by threonine dehydratase: Rpal_4489.
  L-Threonine <=> Glycine. L-Threonine <=> Glycine + Acetaldehyde (R00751, EC 4.1.2.48). Catalysed by threonine aldolase: Rpal_1776, Rpal_2609.
  Aminoacetone => Methylglyoxal. Aminoacetone + H2O + Oxygen <=> Methylglyoxal + Ammonia + Hydrogen peroxide (R02529, EC 1.4.3.4). Catalysed by monoamine oxidase: Rpal_0413.
  Glycine <=> Glyoxylate. Glycine + 2-Oxoglutarate <=> Glyoxylate + L-Glutamate (R00372, EC 2.6.1.44). Catalysed by alanine-glyoxylate transaminase / serine-glyoxylate transaminase / serine-pyruvate transaminase: Rpal_0857.
  Glycine => 5-Aminolevulinate. Succinyl-CoA + Glycine <=> 5-Aminolevulinate + CoA + CO2 (R00830, EC 2.3.1.37). Catalysed by 5-aminolevulinate synthase: Rpal_0922, Rpal_1742.
  Glycine <=> L-Allothreonine. L-Allothreonine <=> Glycine + Acetaldehyde (R06171, EC 4.1.2.48). Catalysed by threonine aldolase: Rpal_1776, Rpal_2609.
  L-Threonine => 2-Oxobutanoate. L-Threonine <=> 2-Oxobutanoate + Ammonia (R00996, EC 4.3.1.19). Catalysed by threonine dehydratase: Rpal_4489.
  L-Serine <=> Hydroxypyruvate. L-Serine + Pyruvate <=> Hydroxypyruvate + L-Alanine (R00585, EC 2.6.1.51). Catalysed by alanine-glyoxylate transaminase / serine-glyoxylate transaminase / serine-pyruvate transaminase: Rpal_0857.
  L-Serine <=> Glycine. L-Serine + Glyoxylate <=> Hydroxypyruvate + Glycine (R00588, EC 2.6.1.45). Catalysed by alanine-glyoxylate transaminase / serine-glyoxylate transaminase / serine-pyruvate transaminase: Rpal_0857.
  L-Serine => L-Cysteine. L-Serine + Hydrogen sulfide <=> L-Cysteine + H2O (R00891, EC 4.2.1.22). Catalysed by cystathionine beta-synthase: Rpal_2600.
  L-Serine => Phosphatidylserine. CDP-diacylglycerol + L-Serine <=> CMP + Phosphatidylserine (R01800, EC 2.7.8.8). Catalysed by CDP-diacylglycerol---serine O-phosphatidyltransferase: Rpal_2218.
  L-Serine => L-Tryptophan. L-Serine + Indoleglycerol phosphate <=> L-Tryptophan + D-Glyceraldehyde 3-phosphate + H2O (R02722, EC 4.2.1.20). Catalysed by tryptophan synthase alpha chain: Rpal_0073; tryptophan synthase beta chain: Rpal_0072; tryptophan synthase beta chain: Rpal_1782.
  D-Glycerate => 2-Phospho-D-glycerate. D-Glycerate + ATP <=> 2-Phospho-D-glycerate + ADP (R08572, EC 2.7.1.165). Catalysed by glycerate 2-kinase: Rpal_2000.
  2-Phospho-D-glycerate <=> 3-Phospho-D-glycerate (R01518, EC 5.4.2.12). Catalysed by 2,3-bisphosphoglycerate-independent phosphoglycerate mutase: Rpal_0343.

[Modules complete in this genome]
  Serine biosynthesis, glycerate-3P => serine (M00020)
  Cysteine biosynthesis, homocysteine + serine => cysteine (M00338)
  Threonine biosynthesis, aspartate => homoserine => threonine (M00018)
  Glycine cleavage system (M00621)
